One subsystem of GCF_964248735.1 (pascalaldo/bigg_models_data), a genome-scale metabolic model of an organism or community that the file does not name: 19 reactions and 7 genes.
The model file names no subsystems; reactions are grouped by the subsystem or pathway that their identifiers have in BiGG, VMH, KEGG or MetaCyc, so a group may be only a fragment of its pathway.

1. DATP:uridine 5'-phosphotransferase, EC 2.7.1.48
   DATP + Uridine => DADP + H+ + UMP  (cytosol)
   Genes: CLOINNGCF_964248735_08685

2. DCMP deaminase, EC 3.5.4.12
   DCMP + H2O + H+ => DUMP + Ammonium  (cytosol)
   Genes: CLOINNGCF_964248735_03065 or CLOINNGCF_964248735_13660

3. DGTP:uridine 5'-phosphotransferase, EC 2.7.1.48
   DGTP + Uridine => DGDP + H+ + UMP  (cytosol)
   Genes: CLOINNGCF_964248735_08685

4. DTTP:uridine 5'-phosphotransferase, EC 2.7.1.48
   DTTP + Uridine => DTDP + H+ + UMP  (cytosol)
   Genes: CLOINNGCF_964248735_08685

5. Pyrimidine-nucleoside phosphorylase (cytosine), EC 2.4.2.2
   Cytosine + Alpha-D-Ribose 1-phosphate <=> Cytidine + Phosphate  (cytosol)
   Genes: CLOINNGCF_964248735_02065

6. DATP:cytidine 5'-phosphotransferase, EC 2.7.1.48
   Cytidine + DATP => CMP + DADP + H+  (cytosol)
   Genes: CLOINNGCF_964248735_08685

7. DCTP:cytidine 5'-phosphotransferase, EC 2.7.1.48
   Cytidine + DCTP => CMP + DCDP + H+  (cytosol)
   Genes: CLOINNGCF_964248735_08685

8. DGTP:cytidine 5'-phosphotransferase, EC 2.7.1.48
   Cytidine + DGTP => CMP + DGDP + H+  (cytosol)
   Genes: CLOINNGCF_964248735_08685

9. DTTP:cytidine 5'-phosphotransferase, EC 2.7.1.48
   Cytidine + DTTP => CMP + DTDP + H+  (cytosol)
   Genes: CLOINNGCF_964248735_08685

10. DUTP:cytidine 5'-phosphotransferase, EC 2.7.1.48
   Cytidine + DUTP <=> CMP + DUDP + H+  (cytosol)
   Genes: CLOINNGCF_964248735_08685

11. ITP:cytidine 5'-phosphotransferase, EC 2.7.1.48
   Cytidine + ITP => CMP + H+ + IDP  (cytosol)
   Genes: CLOINNGCF_964248735_08685 or CLOINNGCF_964248735_18885

12. Pyruvate kinase(5), EC 2.7.1.40
   H+ + IDP + Phosphoenolpyruvate => ITP + Pyruvate  (cytosol)
   Genes: CLOINNGCF_964248735_03625

13. Uridine kinase (ITP:Uridine), EC 2.7.1.48
   ITP + Uridine => H+ + IDP + UMP  (cytosol)
   Genes: CLOINNGCF_964248735_08685 or CLOINNGCF_964248735_18885

14. UTP:cytidine 5'-phosphotransferase, EC 2.7.1.48
   Cytidine + UTP => CMP + H+ + UDP  (cytosol)
   Genes: CLOINNGCF_964248735_08685

15. RNTR3_2
   CTP + Reduced FMN => DCTP + FMN C17H19N4O9P + H2O  (cytosol)
   Genes: CLOINNGCF_964248735_07400

16. DCTP:uridine 5'-phosphotransferase, EC 2.7.1.48
   DCTP + Uridine => DCDP + H+ + UMP  (cytosol)
   Genes: CLOINNGCF_964248735_08685

17. RNTR4_2
   Reduced FMN + UTP => DUTP + FMN C17H19N4O9P + H2O  (cytosol)
   Genes: CLOINNGCF_964248735_07400

18. DUTP:uridine 5'-phosphotransferase, EC 2.7.1.48
   DUTP + Uridine => DUDP + H+ + UMP  (cytosol)
   Genes: CLOINNGCF_964248735_08685

19. UTP:uridine 5'-phosphotransferase, EC 2.7.1.48
   Uridine + UTP => H+ + UDP + UMP  (cytosol)
   Genes: CLOINNGCF_964248735_08685

Genes: CLOINNGCF_964248735_08685, CLOINNGCF_964248735_03065, CLOINNGCF_964248735_13660, CLOINNGCF_964248735_18885, CLOINNGCF_964248735_03625, CLOINNGCF_964248735_02065, CLOINNGCF_964248735_07400

Subsystem: Pyrimidine metabolism